Pathway: O-Antigen nucleotide sugar biosynthesis - Pseudomonas sp. VLB120
KEGG pathway psv00541
Organism: Pseudomonas sp. VLB120 (Prokaryotes > Bacteria > other Gammaproteobacteria > Pseudomonas)
Genes are placed on KEGG's reference pathway by orthology. The organism may not use every step.
Class: Metabolism > Glycan biosynthesis and metabolism

The O-antigen is a repetitive glycan polymer with a repeat unit of two to six sugar residues, and comprises the outermost and immunogenic domain of the lipopolysaccharide (map00540). Most of the sugar residues are derived from nucleotide sugars and the genes for their biosynthesis seem to be well conserved among Gram-negative bacterial species. They include UDP-sugars synthesized from Glc-1P via UDP-Glc or from GlcNAc-1P via UDP-GlcNAc, GDP-sugars synthesized from Fru-6P via GDP-Man, and dTDP-sugars and CDP-sugars synthesized from Glc-1P via dTDP-Glc and CDP-Glc, respectively. CMP-sugars are also synthesized from UDP-GlcNAc. The O-antigen nucleotide sugar biosynthesis genes often form gene clusters with glycosyltransferase genes and other processing genes such as for translocation and polymerization.

dTDP-L-Rha biosynthesis, Glc-1P => dTDP-L-Rha (module M00793, complete in this genome):
(1) D-Glucose 1-phosphate => dTDP-glucose. dTTP + D-Glucose 1-phosphate <=> Diphosphate + dTDP-glucose (R02328, EC 2.7.7.24). Catalysed by glucose-1-phosphate thymidylyltransferase: PVLB_06670.
(2) dTDP-glucose => dTDP-4-oxo-6-deoxy-D-glucose. dTDP-glucose <=> dTDP-4-oxo-6-deoxy-D-glucose + H2O (R06513, EC 4.2.1.46). Catalysed by dTDP-glucose 4,6-dehydratase: PVLB_06660.
(3) dTDP-4-oxo-6-deoxy-D-glucose <=> dTDP-4-dehydro-beta-L-rhamnose (R06514, EC 5.1.3.13). Catalysed by dTDP-4-dehydrorhamnose 3,5-epimerase: PVLB_06675, PVLB_17320, PVLB_24240.
(4) dTDP-4-dehydro-beta-L-rhamnose => dTDP-L-rhamnose. dTDP-L-rhamnose + NADP+ <=> dTDP-4-dehydro-beta-L-rhamnose + NADPH + H+ (R02777, EC 1.1.1.133). Catalysed by dTDP-4-dehydrorhamnose reductase: PVLB_06665, PVLB_22700.

UDP-GalNAcA biosynthesis, UDP-GlcNAc => UDP-GalNAcA (module M01036, complete in this genome):
(1) UDP-N-acetyl-alpha-D-glucosamine => UDP-N-acetyl-2-amino-2-deoxy-D-glucuronate. UDP-N-acetyl-alpha-D-glucosamine + 2 NAD+ + H2O <=> UDP-N-acetyl-2-amino-2-deoxy-D-glucuronate + 2 NADH + 2 H+ (R00421, EC 1.1.1.136). Catalysed by UDP-N-acetyl-D-glucosamine/UDP-N-acetyl-D-galactosamine dehydrogenase: PVLB_06565.
(2) UDP-N-acetyl-2-amino-2-deoxy-D-glucuronate <=> UDP-N-acetyl-D-galactosaminuronic acid (R08706, EC 5.1.3.45). Catalysed by UDP-N-acetylglucosamine/UDP-N-acetyl-alpha-D-glucosaminouronate 4-epimerase: PVLB_06570.
(3) From the substrate of step 1: UDP-N-acetyl-alpha-D-glucosamine <=> UDP-N-acetyl-D-galactosamine (R00418, EC 5.1.3.7). Catalysed by UDP-N-acetylglucosamine/UDP-N-acetyl-alpha-D-glucosaminouronate 4-epimerase: PVLB_06570.
(4) UDP-N-acetyl-D-galactosamine => UDP-N-acetyl-D-galactosaminuronic acid. UDP-N-acetyl-D-galactosamine + 2 NAD+ + H2O <=> UDP-N-acetyl-D-galactosaminuronic acid + 2 NADH + 2 H+ (R06894, EC 1.1.1.-). Catalysed by UDP-N-acetyl-D-glucosamine/UDP-N-acetyl-D-galactosamine dehydrogenase: PVLB_06565.

CDP-Abe biosynthesis, Glc-1P => CDP-Abe (module M01030, partly present):
(1) D-Glucose 1-phosphate <=> CDP-glucose. CTP + D-Glucose 1-phosphate <=> Diphosphate + CDP-glucose (R00956, EC 2.7.7.33). Catalysed by glucose-1-phosphate cytidylyltransferase: PVLB_17330.
(2) CDP-glucose => CDP-4-dehydro-6-deoxy-D-glucose. CDP-glucose <=> CDP-4-dehydro-6-deoxy-D-glucose + H2O (R02426, EC 4.2.1.45). Catalysed by CDP-glucose 4,6-dehydratase: PVLB_17325.
(3) CDP-4-dehydro-6-deoxy-D-glucose => CDP-4-dehydro-3,6-dideoxy-D-glucose. CDP-4-dehydro-3,6-dideoxy-D-glucose + NAD+ + H2O <=> CDP-4-dehydro-6-deoxy-D-glucose + NADH + H+ (R03391, EC 1.17.1.1). Catalysed by CDP-4-dehydro-6-deoxyglucose reductase, E3: PVLB_24740. Alternatively: CDP-4-dehydro-3,6-dideoxy-D-glucose + NADP+ + H2O <=> CDP-4-dehydro-6-deoxy-D-glucose + NADPH + H+ (R03392, EC 1.17.1.1). Catalysed by CDP-4-dehydro-6-deoxyglucose reductase, E3: PVLB_24740.
(4) CDP-4-dehydro-3,6-dideoxy-D-glucose => CDP-abequose. Reaction R08711. No gene is listed for this step.

CMP-Pse5Ac7Ac biosynthesis, UDP-GlcNAc => CMP-Pse5Ac7Ac (module M01007, partly present):
(1) UDP-N-acetyl-alpha-D-glucosamine => UDP-2-acetamido-2,6-dideoxy-beta-L-arabino-hexos-4-ulose. UDP-N-acetyl-alpha-D-glucosamine <=> UDP-2-acetamido-2,6-dideoxy-beta-L-arabino-hexos-4-ulose + H2O (R09697, EC 4.2.1.115). Catalysed by UDP-N-acetylglucosamine 4,6-dehydratase: PVLB_17290.
(2) UDP-2-acetamido-2,6-dideoxy-beta-L-arabino-hexos-4-ulose => UDP-4-amino-4,6-dideoxy-N-acetyl-beta-L-altrosamine. Reaction R09825. No gene is listed for this step.
(3) UDP-4-amino-4,6-dideoxy-N-acetyl-beta-L-altrosamine => UDP-2,4-bis(acetamido)-2,4,6-trideoxy-beta-L-altropyranose. Reaction R09842. No gene is listed for this step.
(4) UDP-2,4-bis(acetamido)-2,4,6-trideoxy-beta-L-altropyranose => 2,4-Bis(acetamido)-2,4,6-trideoxy-beta-L-altropyranose. UDP-2,4-bis(acetamido)-2,4,6-trideoxy-beta-L-altropyranose + H2O <=> 2,4-Bis(acetamido)-2,4,6-trideoxy-beta-L-altropyranose + UDP (R09834, EC 3.6.1.57). Catalysed by UDP-2,4-diacetamido-2,4,6-trideoxy-beta-L-altropyranose hydrolase: PVLB_17275.
(5) 2,4-Bis(acetamido)-2,4,6-trideoxy-beta-L-altropyranose => Pseudaminic acid. Reaction R09841. No gene is listed for this step.
(6) Pseudaminic acid => CMP-pseudaminic acid. Pseudaminic acid + CTP <=> CMP-pseudaminic acid + Diphosphate (R09843, EC 2.7.7.81). Catalysed by pseudaminic acid cytidylyltransferase: PVLB_17280.

Further reactions:
UDP-N-acetyl-alpha-D-glucosamine => UDP-2-acetamido-4-dehydro-2,6-dideoxyglucose. UDP-N-acetyl-alpha-D-glucosamine <=> UDP-2-acetamido-4-dehydro-2,6-dideoxyglucose + H2O (R10266, EC 4.2.1.135). Catalysed by UDP-N-acetylglucosamine 4,6-dehydratase: PVLB_06630.
UDP-glucose => UDP-glucuronate. UDP-glucose + H2O + 2 NAD+ <=> UDP-glucuronate + 2 NADH + 2 H+ (R00286, EC 1.1.1.22). Catalysed by UDPglucose 6-dehydrogenase: PVLB_15865.
UDP-N-acetyl-alpha-D-glucosamine <=> UDP-N-acetyl-D-mannosamine (R00420, EC 5.1.3.14). Catalysed by UDP-N-acetylglucosamine 2-epimerase (non-hydrolysing): PVLB_11985.
D-Mannose 1-phosphate <=> GDP-mannose. GTP + D-Mannose 1-phosphate <=> Diphosphate + GDP-mannose (R00885, EC 2.7.7.13). Catalysed by mannose-1-phosphate guanylyltransferase / mannose-6-phosphate isomerase: PVLB_04180, PVLB_07835.
D-Glucose 1-phosphate <=> UDP-glucose. UTP + D-Glucose 1-phosphate <=> Diphosphate + UDP-glucose (R00289, EC 2.7.7.9). Catalysed by UTP--glucose-1-phosphate uridylyltransferase: PVLB_15860.
N-Acetyl-alpha-D-glucosamine 1-phosphate => UDP-N-acetyl-alpha-D-glucosamine. UTP + N-Acetyl-alpha-D-glucosamine 1-phosphate <=> Diphosphate + UDP-N-acetyl-alpha-D-glucosamine (R00416, EC 2.7.7.23). Catalysed by bifunctional UDP-N-acetylglucosamine pyrophosphorylase / glucosamine-1-phosphate N-acetyltransferase: PVLB_25645.

Other genes on the map:
PVLB_22695: NAD-dependent epimerase/dehydratase [K01784; EC 5.1.3.2]
PVLB_12055: UDP-glucose 4-epimerase [K01784; EC 5.1.3.2]

Compounds on the reference map, across all species:
UDP-glucose; UDP-N-acetyl-alpha-D-glucosamine; UDP-alpha-D-galactose; D-Fructose 6-phosphate; GDP-mannose; D-Glucose 1-phosphate; CMP-N-acetylneuraminate; UDP-glucuronate; UDP-N-acetyl-D-galactosamine; N-Acetylneuraminate; D-Mannose 6-phosphate; GDP-L-fucose; CDP-glucose; UDP-D-galacturonate; D-Mannose 1-phosphate; N-Acetyl-D-mannosamine; dTDP-4-dehydro-beta-L-rhamnose; dTDP-glucose; UDP-N-acetyl-D-mannosamine; CDP-4-dehydro-6-deoxy-D-glucose; GDP-4-dehydro-6-deoxy-D-mannose; CDP-abequose; UDP-L-iduronate; GDP-6-deoxy-D-talose; GDP-6-deoxy-D-mannose; dTDP-6-deoxy-beta-L-talose; dTDP-L-rhamnose; CDP-3,6-dideoxy-D-glucose; CDP-3,6-dideoxy-D-mannose; UDP-alpha-D-galactofuranose; dTDP-4-amino-4,6-dideoxy-D-glucose; CDP-4-dehydro-3,6-dideoxy-D-glucose; dTDP-4-amino-4,6-dideoxy-D-galactose; N-Acetyl-alpha-D-glucosamine 1-phosphate; UDP-N-acetyl-2-amino-2-deoxy-D-glucuronate; UDP-2-acetamido-4-dehydro-2,6-dideoxyglucose; UDP-2-acetamido-4-amino-2,4,6-trideoxy-alpha-D-glucose; dTDP-4-acetamido-4,6-dideoxy-D-glucose; UDP-N-acetyl-D-mannosaminouronate; dTDP-D-fucose; dTDP-4-oxo-6-deoxy-D-glucose; dTDP-3-oxo-6-deoxy-D-glucose; dTDP-3-amino-3,6-dideoxy-D-glucose; UDP-N-acetyl-D-galactosaminuronic acid; CDP-4-dehydro-3,6-dideoxy-D-glucose epimer; CDP-ascarylose; UDP-2,3-diacetamido-2,3-dideoxy-alpha-D-glucuronate; UDP-2,3-diacetamido-2,3-dideoxy-alpha-D-mannuronate; UDP-2-acetamido-2,6-dideoxy-beta-L-arabino-hexos-4-ulose; dTDP-3-amino-3,6-dideoxy-alpha-D-galactopyranose; dTDP-3-dehydro-6-deoxy-alpha-D-galactopyranose; UDP-4-amino-4,6-dideoxy-N-acetyl-beta-L-altrosamine; UDP-2,4-bis(acetamido)-2,4,6-trideoxy-beta-L-altropyranose; 2,4-Bis(acetamido)-2,4,6-trideoxy-beta-L-altropyranose; Pseudaminic acid; CMP-pseudaminic acid; dTDP-3-acetamido-3,6-dideoxy-alpha-D-galactopyranose; UDP-2-acetamido-3-amino-2,3-dideoxy-alpha-D-glucuronate; UDP-2-acetamido-2-deoxy-alpha-D-ribo-hex-3-uluronate; dTDP-4-acetamido-4,6-dideoxy-alpha-D-galactose; GDP-4-dehydro-3,6-dideoxy-alpha-D-mannose; GDP-beta-L-colitose; GDP-4-amino-4,6-dideoxy-alpha-D-mannose; GDP-4-acetamido-4,6-dideoxy-alpha-D-mannose; dTDP-alpha-D-fucofuranose; UDP-2-acetamido-2,6-dideoxy-beta-L-talose; UDP-2-acetamido-2,6-dideoxy-beta-L-lyxo-4-hexulose; UDP-N-acetyl-beta-L-fucosamine; UDP-2-acetamido-2-deoxy-alpha-D-galacturonamide; UDP-2,3-dideoxy-2-acetamido-3-acetamidino-alpha-D-mannuronic acid; UDP-2-acetamido-4-(D-alanylamino)-2,4,6-trideoxy-alpha-D-glucopyranose; UDP-2-acetamido-4-(D-alanylamino)-2,4,6-trideoxy-alpha-D-mannopyranose; 2-Acetamido-4-(D-alanylamino)-2,4,6-trideoxy-D-mannopyranose; 5-N-Acetyl-7-N-(D-alanyl)-legionaminic acid; CMP-5-N-acetyl-7-N-(D-alanyl)-legionaminic acid; UDP-2,4-diacetamido-2,4,6-trideoxy-beta-L-idose; UDP-2,4-diacetamido-2,4,6-trideoxy-beta-L-gulose; 2,4-Diacetamido-2,4,6-trideoxy-beta-L-gulose; 5,7-Diacetamido-3,5,7,9-tetradeoxy-L-glycero-D-galacto-non-2-ulosonic acid; CMP-5,7-diacetamido-3,5,7,9-tetradeoxy-L-glycero-D-galacto-non-2-ulosonic acid; dTDP-3-acetamido-3,6-dideoxy-alpha-D-glucose; UDP-2-acetamido-2,6-dideoxy-beta-L-mannose; UDP-2-acetamido-2,6-dideoxy-beta-L-glucose; UDP-2-acetamido-2,6-dideoxy-alpha-D-galactose; UDP-2-acetamido-2,6-dideoxy-alpha-D-glucose; UDP-2,6-dideoxy-2-acetamidino-beta-L-galactose; UDP-4-amino-4,6-dideoxy-N-acetyl-beta-L-idosamine; GDP-N-formyl-alpha-D-perosamine; UDP-2-acetamido-4-amino-2,4,6-trideoxy-D-galactose; UDP-2-acetamido-2-deoxy-L-altruronic acid

Modules complete in this genome:
CMP-KDO biosynthesis, ribulose-5P => CMP-KDO (M00063)
dTDP-L-Rha biosynthesis, Glc-1P => dTDP-L-Rha (M00793)
UDP-GalNAcA biosynthesis, UDP-GlcNAc => UDP-GalNAcA (M01036)

Related pathways:
Amino sugar and nucleotide sugar metabolism
